One subsystem of AGORA2 Blautia torques ERR1022479, a genome-scale metabolic model of Blautia torques ERR1022479, version 2.01: 52 reactions and 36 genes.

reaction | equation | compartment | EC | gene rule | PMID
CDP-glycerol polyglycerophosphate glycerophosphotransferase | N-Acetyl-beta-D-mannosaminyl-1,4-N-acetyl-D- glucosaminyldiphosphoundecaprenol + 45 CDPglycerol <=> 45 CMP + 45 H+ + Prenol-45n teichoic acid | cytosol | - | - | -
D-alanine-polyphosphoribitol ligase | 45 D-alanine + 45 ATP + Prenol-45n teichoic acid => 45 AMP + 45 H2O + 45 Diphosphate + Prenol-45n teichoic acid-alanine substituted | cytosol | - | - | -
Teichoic acid D-alanine substituted export | Peptidoglycan polymer (n-1 subunits) + Prenol-45n teichoic acid-alanine substituted <=> glycerol teichoic acid (n=45), linked, D-ala substituted + Undecaprenyl phosphate | cytosol | - | unknown gene and ERR1022479.contigs.RAST.CDS.3606 | -
UDP-N-acetylglucosamine:undecaprenylphosphate N-acetylglucosamine -1-phosphate transferase | UDP-N-acetyl-alpha-D-glucosamine(2-) + Undecaprenyl phosphate => UMP + Undecaprenyl diphospho N-acetyl-glucosamine | cytosol | 2.7.8.33 | - | -
Minor teichoic acid synthesis (n=30) | H2O + 30 UDP-N-acetyl-D-galactosamine(2-) + 30 UDPglucose <=> minor teichoic acid (acetylgalactosamine glucose phosphate, n=30) + 30 UDP + 30 UMP | cytosol | - | - | -
phospho-N-acetylmuramoyl-pentapeptide-transferase (gamma-glutamate) | UDP-N-acetylmuramoyl-L-alanyl-gamma-D-glutamyl-L-lysyl-D-alanyl-D-alanine + Undecaprenyl phosphate => Undecaprenyl-diphospho-N-acetylmuramoyl-L-alanyl-gamma-D-glutamyl-L-lysyl-D-alanyl-D-alanine + UMP | cytosol | 2.7.8.13 | ERR1022479.contigs.RAST.CDS.3005 or ERR1022479.contigs.RAST.CDS.4421 | -
UDP-N-acetylglucosamine-N-acetylmuramyl-(pentapeptide)pyrophosphoryl-undecaprenol N-acetylglucosamine transferase | Undecaprenyl-diphospho-N-acetylmuramoyl-L-alanyl-gamma-D-glutamyl-L-lysyl-D-alanyl-D-alanine + UDP-N-acetyl-alpha-D-glucosamine(2-) => H+ + Undecaprenyl-diphospho-N-acetylmuramoyl-(N-acetylglucosamine)-L-alanyl-gamma-D-glutamyl-L-lysyl-D-alanyl-D-alanine + UDP | cytosol | 2.4.1.227 | ERR1022479.contigs.RAST.CDS.876 or ERR1022479.contigs.RAST.CDS.615 | -
glutamine synthetase (uaaGgla) | ATP + Ammonium + Undecaprenyl-diphospho-N-acetylmuramoyl-(N-acetylglucosamine)-L-alanyl-gamma-D-glutamyl-L-lysyl-D-alanyl-D-alanine => ADP + H+ + phosphate + Undecaprenyl-diphospho-N-acetylmuramoyl-(N-acetylglucosamine)-L-alanyl-D-isoglutaminyl-L-lysyl-D-alanyl-D-alanine | cytosol | 6.3.1.2 | ERR1022479.contigs.RAST.CDS.3532 or ERR1022479.contigs.RAST.CDS.1425 | -
phospho-N-acetylmuramoyl-pentapeptide-transferase (meso-2,6-diaminopimelate) | Undecaprenyl phosphate + UDP-N-acetylmuramoyl-L-alanyl-D-glutamyl-meso-2,6-diaminopimeloyl-D-alanyl-D-alanine => Undecaprenyl-diphospho-N-acetylmuramoyl-L-alanyl-D-glutamyl-meso-2,6-diaminopimeloyl-D-alanyl-D-alanine + UMP | cytosol | 2.7.8.13 | ERR1022479.contigs.RAST.CDS.3005 or ERR1022479.contigs.RAST.CDS.4421 | -
UDP-N-acetylglucosamine-N-acetylmuramyl-(pentapeptide)pyrophosphoryl-undecaprenol N-acetylglucosamine transferase | UDP-N-acetyl-alpha-D-glucosamine(2-) + Undecaprenyl-diphospho-N-acetylmuramoyl-L-alanyl-D-glutamyl-meso-2,6-diaminopimeloyl-D-alanyl-D-alanine => H+ + Undecaprenyl-diphospho-N-acetylmuramoyl-(N-acetylglucosamine)-L-ala-D-glu-meso-2,6-diaminopimeloyl-D-ala-D-ala + UDP | cytosol | 2.4.1.227 | ERR1022479.contigs.RAST.CDS.876 or ERR1022479.contigs.RAST.CDS.615 | -
glutamine synthetase (uaagmda) | ATP + Ammonium + Undecaprenyl-diphospho-N-acetylmuramoyl-(N-acetylglucosamine)-L-ala-D-glu-meso-2,6-diaminopimeloyl-D-ala-D-ala => ADP + H+ + phosphate + Undecaprenyl-diphospho-N-acetylmuramoyl-(N-acetylglucosamine)-L-alanyl-D-glutaminyl-meso-2,6-diaminopimeloyl-D-alanyl-D-alanine | cytosol | 6.3.1.2 | ERR1022479.contigs.RAST.CDS.1425 or ERR1022479.contigs.RAST.CDS.3532 | -
Peptidoglycan subunit synthesis | Peptidoglycan polymer (n-1 subunits) + H+ + Undecaprenyl-diphospho-N-acetylmuramoyl-(N-acetylglucosamine)-L-ala-D-glu-meso-2,6-diaminopimeloyl-D-ala-D-ala => Peptidoglycan polymer (n subunits) + CO2 + Undecaprenyl diphosphate | cytosol | - | ERR1022479.contigs.RAST.CDS.1835 or ERR1022479.contigs.RAST.CDS.2282 or ERR1022479.contigs.RAST.CDS.4094 | -
undecaprenyl-diphosphatase | H2O + Undecaprenyl diphosphate => H+ + phosphate + Undecaprenyl phosphate | cytosol | 3.6.1.27 | ERR1022479.contigs.RAST.CDS.4819 or ERR1022479.contigs.RAST.CDS.5115 or ERR1022479.contigs.RAST.CDS.744 | -
Teichoic acid glucose substituted export | Peptidoglycan polymer (n-1 subunits) + Prenol-45n teichoic acid-glucose substituted <=> glycerol teichoic acid (n=45), linked, glucose substituted + Undecaprenyl phosphate | cytosol | - | unknown gene and ERR1022479.contigs.RAST.CDS.3606 | -
Teichoic acid unsubstituted export | Peptidoglycan polymer (n-1 subunits) + Prenol-45n teichoic acid <=> glycerol teichoic acid (n=45), linked, unsubstituted + Undecaprenyl phosphate | cytosol | - | ERR1022479.contigs.RAST.CDS.3606 and unknown gene | -
Polyglycerol-phosphate alpha-glucosyltransferase | Prenol-45n teichoic acid + 45 UDPglucose <=> 45 H+ + Prenol-45n teichoic acid-glucose substituted + 45 UDP | cytosol | - | ERR1022479.contigs.RAST.CDS.3857 | -
glucosamine-1-phosphate N-acetyltransferase | Acetyl-CoA + D-Glucosamine 1-phosphate => N-Acetyl-D-glucosamine 1-phosphate + CoA + H+ | cytosol | 2.3.1.157 | unknown gene and (ERR1022479.contigs.RAST.CDS.2960 or ERR1022479.contigs.RAST.CDS.3151) | -
glutamine synthetase (uaaAgld) | ATP + Ammonium + Undecaprenyl-diphospho-N-acetylmuramoyl-(N-acetylglucosamine)-L-alanyl-D-glutamyl-L-lysyl-D-alanyl-D-alanine => ADP + H+ + phosphate + Undecaprenyl-diphospho-N-acetylmuramoyl-(N-acetylglucosamine)-L-alanyl-D-glutaminyl-L-lysyl-D-alanyl-D-alanine | cytosol | 6.3.1.2 | ERR1022479.contigs.RAST.CDS.1425 or ERR1022479.contigs.RAST.CDS.3532 | -
Hexadecanoyl(palmitoyl)-glycerol-3-phosphate O-acyltransferase | Glycerol 3-phosphate + fa6coa,Iso-C16:0 CoA Isohexadecanoyl-CoA <=> 1-hexadecanoyl-sn-glycerol 3-phosphate + CoA | cytosol | - | (ERR1022479.contigs.RAST.CDS.2419 or ERR1022479.contigs.RAST.CDS.1510 or ERR1022479.contigs.RAST.CDS.3404) and (ERR1022479.contigs.RAST.CDS.3984 or ERR1022479.contigs.RAST.CDS.4586) | -
isoheptadecanoyl-UDP-glucosyltransferase (monoglucosyl) | 1,2-Diisoheptadecanoyl-sn-glycerol + UDPglucose <=> H+ + Monoglucosyl-1,2 diisoheptadecanoylglycerol + UDP | cytosol | - | ERR1022479.contigs.RAST.CDS.1511 | -
isoheptadecanoyl-UDP-glucosyltransferase (diglucosyl) | Monoglucosyl-1,2 diisoheptadecanoylglycerol + UDPglucose <=> Diglucosyl-1,2 diisoheptadecanoylglycerol + H+ + UDP | cytosol | - | ERR1022479.contigs.RAST.CDS.1511 | -
isopentadecanoyl-UDP-glucosyltransferase (monoglucosyl) | 1,2-Diisopentadecanoyl-sn-glycerol + UDPglucose <=> H+ + Monoglucosyl-1,2 diisopentadecanoylglycerol + UDP | cytosol | - | ERR1022479.contigs.RAST.CDS.1511 | -
isopentadecanoyl-UDP-glucosyltransferase (diglucosyl) | Monoglucosyl-1,2 diisopentadecanoylglycerol + UDPglucose <=> Diglucosyl-1,2 diisopentadecanoylglycerol + H+ + UDP | cytosol | - | ERR1022479.contigs.RAST.CDS.1511 | -
isotetradecanoyl-UDP-glucosyltransferase (monoglucosyl) | 1,2-Diisotetradecanoyl-sn-glycerol + UDPglucose <=> H+ + Monoglucosyl-1,2 diisotetradecanoylglycerol + UDP | cytosol | - | ERR1022479.contigs.RAST.CDS.1511 | -
isotetradecanoyl-UDP-glucosyltransferase (diglucosyl) | Monoglucosyl-1,2 diisotetradecanoylglycerol + UDPglucose <=> Diglucosyl-1,2 diisotetradecanoylglycerol + H+ + UDP | cytosol | - | ERR1022479.contigs.RAST.CDS.1511 | -
isohexadecanoyl-UDP-glucosyltransferase (monoglucosyl) | 1,2-Diisohexadecanoyl-sn-glycerol + UDPglucose <=> H+ + Monoglucosyl-1,2 diisohexadecanoylglycerol + UDP | cytosol | - | ERR1022479.contigs.RAST.CDS.1511 | -
isohexadecanoyl-UDP-glucosyltransferase (diglucosyl) | Monoglucosyl-1,2 diisohexadecanoylglycerol + UDPglucose <=> Diglucosyl-1,2 diisohexadecanoylglycerol + H+ + UDP | cytosol | - | ERR1022479.contigs.RAST.CDS.1511 | -
Myristoyl-UDP-glucosyltransferase monoglucosyl | 1,2-Diacyl-sn-glycerol (ditetradecanoyl, n-C14:0) + UDPglucose <=> H+ + Monoglucosyl-1,2 dimyristoylglycerol + UDP | cytosol | - | ERR1022479.contigs.RAST.CDS.1511 | -
Myristoyl-UDP-glucosyltransferase diglucosyl | Monoglucosyl-1,2 dimyristoylglycerol + UDPglucose <=> Diglucosyl-1,2 dimyristoylglycerol + H+ + UDP | cytosol | - | ERR1022479.contigs.RAST.CDS.1511 | -
phosphoglucosamine mutase | D-Glucosamine 1-phosphate <=> D-Glucosamine 6-phosphate | cytosol | 5.4.2.10 | ERR1022479.contigs.RAST.CDS.3625 or ERR1022479.contigs.RAST.CDS.5679 | -
Palmitoyl-UDP-glucosyltransferase monoglucosyl | 1,2-Diacyl-sn-glycerol (dihexadecanoyl, n-C16:0) + UDPglucose <=> H+ + Monoglucosyl-1,2 dipalmitoylglycerol + UDP | cytosol | - | ERR1022479.contigs.RAST.CDS.1511 | -
Palmitoyl-UDP-glucosyltransferase diglucosyl | Monoglucosyl-1,2 dipalmitoylglycerol + UDPglucose <=> Diglucosyl-1,2 dipalmitoylglycerol + H+ + UDP | cytosol | - | ERR1022479.contigs.RAST.CDS.1511 | -
Stearoyl-glycerol-3-phosphate O-acyltransferase | Glycerol 3-phosphate + Stearoyl-CoA (n-C18:0CoA) => 1-octadecanoyl-sn-glycerol 3-phosphate + CoA | cytosol | - | (ERR1022479.contigs.RAST.CDS.3984 or ERR1022479.contigs.RAST.CDS.4586) and (ERR1022479.contigs.RAST.CDS.2419 or ERR1022479.contigs.RAST.CDS.3404 or ERR1022479.contigs.RAST.CDS.1510) | -
Stearoyl-UDP-glucosyltransferase monoglucosyl | 1,2-Diacyl-sn-glycerol (dioctadecanoyl, n-C18:0) + UDPglucose => H+ + Monoglucosyl-1,2 distearoylglycerol + UDP | cytosol | - | ERR1022479.contigs.RAST.CDS.1511 | -
Stearoyl-UDP-glucosyltransferase diglucosyl | Monoglucosyl-1,2 distearoylglycerol + UDPglucose => Diglucosyl-1,2 distearoylglycerol + H+ + UDP | cytosol | - | ERR1022479.contigs.RAST.CDS.1511 | -
Tetradecanoyl-CoA(myristoyl)-glycerol-3-phosphate O-acyltransferase | Glycerol 3-phosphate + Tetradecanoyl-CoA (n-C14:0CoA) <=> 1-tetradecanoyl-sn-glycerol 3-phosphate + CoA | cytosol | - | (ERR1022479.contigs.RAST.CDS.2419 or ERR1022479.contigs.RAST.CDS.1510 or ERR1022479.contigs.RAST.CDS.3404) and (ERR1022479.contigs.RAST.CDS.4586 or ERR1022479.contigs.RAST.CDS.3984) | -
DTDP-4-Dehydrorhamnose 3, 5-Epimerase | dTDP-4-dehydro-6-deoxy-alpha-D-glucose(2-) => dTDP-4-dehydro-6-deoxy-L-mannose(2-) | cytosol | 5.1.3.13 | ERR1022479.contigs.RAST.CDS.3613 or ERR1022479.contigs.RAST.CDS.5505 | -
Myristoyl-lipoteichoic acid synthesis n=24 linked glucose substituted | Myristoyllipoteichoic acid (n=24), linked, unsubstituted + 24 UDPglucose <=> 24 H+ + Myristoyllipoteichoic acid (n=24), linked, glucose substituted + 24 UDP | cytosol | - | ERR1022479.contigs.RAST.CDS.3857 | -
Palmitoyl-lipoteichoic acid synthesis n=24 linked glucose substituted | Palmitoyllipoteichoic acid (n=24), linked, unsubstituted + 24 UDPglucose <=> 24 H+ + Palmitoyllipoteichoic acid (n=24), linked, glucose substituted + 24 UDP | cytosol | - | ERR1022479.contigs.RAST.CDS.3857 | -
Stearoyl-lipoteichoic acsd synthesis n=24 linked glucose substituted | Stearoyllipoteichoic acid (n=24), linked, unsubstituted + 24 UDPglucose <=> 24 H+ + Stearoyllipoteichoic acid (n=24), linked, glucose substituted + 24 UDP | cytosol | - | ERR1022479.contigs.RAST.CDS.3857 | -
Anteisopentadecanoyl-lipoteichoic acid synthesis n=24 linked glucose substituted | Anteisopentadecanoyllipoteichoic acid (n=24), linked, unsubstituted + 24 UDPglucose <=> Anteisopentadecanoyllipoteichoic acid (n=24), linked, glucose substituted + 24 H+ + 24 UDP | cytosol | - | ERR1022479.contigs.RAST.CDS.3857 | -
Anteisoheptadecanoyl-lipoteichoic acid synthesis n=24 linked glucose substituted | Anteisoheptadecanoyllipoteichoic acid (n=24), linked, unsubstituted + 24 UDPglucose <=> Anteisoheptadecanoyllipoteichoic acid (n=24), linked, glucose substituted + 24 H+ + 24 UDP | cytosol | - | ERR1022479.contigs.RAST.CDS.3857 | -
Isotetradecanoyl-lipoteichoic acid synthesis n=24 linked glucose substituted | Isotetradecanoyllipoteichoic acid (n=24), linked, unsubstituted + 24 UDPglucose <=> 24 H+ + Isotetradecanoyllipoteichoic acid (n=24), linked, glucose substituted + 24 UDP | cytosol | - | ERR1022479.contigs.RAST.CDS.3857 | -
Isopentadecanoyl-lipoteichoic acid synthesis n=24 linked glucose substituted | Isopentadecanoyllipoteichoic acid (n=24), linked, unsubstituted + 24 UDPglucose <=> 24 H+ + Isopentadecanoyllipoteichoic acid (n=24), linked, glucose substituted + 24 UDP | cytosol | - | ERR1022479.contigs.RAST.CDS.3857 | -
Isohexadecanoyl-lipoteichoic acid synthesis n=24 linked glucose substituted | Isohexadecanoyllipoteichoic acid (n=24), linked, unsubstituted + 24 UDPglucose <=> 24 H+ + Isohexadecanoyllipoteichoic acid (n=24), linked, glucose substituted + 24 UDP | cytosol | - | ERR1022479.contigs.RAST.CDS.3857 | -
Isoheptadecanoyl-lipoteichoic acid synthesis n=24 linked glucose substituted | Isoheptadecanoyllipoteichoic acid (n=24), linked, unsubstituted + 24 UDPglucose <=> 24 H+ + Isoheptadecanoyllipoteichoic acid (n=24), linked, glucose substituted + 24 UDP | cytosol | - | ERR1022479.contigs.RAST.CDS.3857 | -
UDP-N-acetylenolpyruvoylglucosamine reductase | H+ + NADPH + UDP-N-acetyl-3-O-(1-carboxyvinyl)-D-glucosamine => NADP+ + UDP-N-acetylmuramate | cytosol | 1.1.1.158 | ERR1022479.contigs.RAST.CDS.5675 or ERR1022479.contigs.RAST.CDS.2275 | -
UDP-N-acetylmuramoyl-L-alanine synthetase | L-alanine + ATP + UDP-N-acetylmuramate => ADP + H+ + phosphate + UDP-N-acetylmuramoyl-L-alanine | cytosol | 6.3.2.8 | ERR1022479.contigs.RAST.CDS.2890 or ERR1022479.contigs.RAST.CDS.5639 | -
UDP-N-acetylmuramoyl-L-alanyl-D-glutamate synthetase | ATP + D-Glutamate + UDP-N-acetylmuramoyl-L-alanine => ADP + H+ + phosphate + UDP-N-acetylmuramoyl-L-alanyl-D-glutamate | cytosol | 6.3.2.9 | ERR1022479.contigs.RAST.CDS.3441 or ERR1022479.contigs.RAST.CDS.3004 | -
UDP-N-acetylmuramoyl-L-alanyl-D-glutamyl-meso-2,6-diaminopimelate synthetase | meso-2,6-Diaminoheptanedioate + ATP + UDP-N-acetylmuramoyl-L-alanyl-D-glutamate => ADP + H+ + phosphate + UDP-N-acetylmuramoyl-L-alanyl-D-gamma-glutamyl-meso-2,6-diaminopimelate | cytosol | 6.3.2.13 | ERR1022479.contigs.RAST.CDS.4995 or ERR1022479.contigs.RAST.CDS.3964 | -
UDP-N-acetylmuramoyl-L-alanyl-D-glutamyl-meso-2,6-diaminopimeloyl-D-alanyl-D-alanine synthetase | D-Alanyl-D-alanine + ATP + UDP-N-acetylmuramoyl-L-alanyl-D-gamma-glutamyl-meso-2,6-diaminopimelate => ADP + H+ + phosphate + UDP-N-acetylmuramoyl-L-alanyl-D-glutamyl-meso-2,6-diaminopimeloyl-D-alanyl-D-alanine | cytosol | 6.3.2.15 | - | -
Undecaprenyl diphosphate synthase | Farnesyl diphosphate + 8 Isopentenyl diphosphate => 8 Diphosphate + Undecaprenyl diphosphate | cytosol | 2.5.1.31 | ERR1022479.contigs.RAST.CDS.1295 or ERR1022479.contigs.RAST.CDS.1895 | -

Subsystem: Cell wall biosynthesis